Glutamate metabolism in Acinetobacter calcoaceticus TG19593
Subsystem of AGORA2 Acinetobacter calcoaceticus TG19593, a genome-scale metabolic model of Acinetobacter calcoaceticus TG19593, version 2.01. It holds 13 reactions and 17 genes.

1. D-Glutamate hydro-lyase (cyclizing) (GLUHL)
   D-Glutamate <=> 5-Oxo-D-proline + H2O  (cytosol)
   Genes: B791_RS0113985 or WP_003650703.1

2. glutamate racemase (GLUR), EC 5.1.1.3
   D-Glutamate <=> L-glutamate  (cytosol)
   Genes: 1221295.3.1294.peg or 1221295.3.1757.peg

3. L-Alanine Transaminase (ALATA_L), EC 2.6.1.2
   2-Oxoglutarate + L-alanine <=> L-glutamate + Pyruvate  (cytosol)
   Genes: 1221295.3.2546.peg

4. ATP:L-glutamate 1-phosphotransferase (G1PT)
   ATP + L-glutamate + H+ <=> ADP + L-Glutamyl 1-phosphate  (cytosol)
   Genes: WP_017390555.1 or B791_RS0102805

5. Glutamine Synthetase (GLNS), EC 6.3.1.2
   ATP + L-glutamate + Ammonium => ADP + L-glutamine + H+ + phosphate  (cytosol)
   Genes: 1221295.3.2668_18.peg

6. glutaminase (GLUN), EC 1.4.1.13, 1.4.7.1, 3.5.1.2, 3.5.1.38, 4.3.3.6, 6.3.4.2, 6.3.5.2, 6.3.5.4, 6.3.5.5
   L-glutamine + H2O => L-glutamate + Ammonium  (cytosol)
   Genes: 1221295.3.2314.peg

7. glutamate dehydrogenase (NAD) (GLUDxi), EC 1.4.1.4
   L-glutamate + H2O + NAD+ => 2-Oxoglutarate + H+ + NADH + Ammonium  (cytosol)
   Genes: 1221295.3.1117.peg

8. 4-aminobutyrate transaminase (ABTA), EC 2.6.1.19
   4-Aminobutanoate + 2-Oxoglutarate => L-glutamate + Succinic semialdehyde  (cytosol)
   Genes: B791_RS0106010

9. glutamate dehydrogenase (NADP) (GLUDy), EC 1.4.1.4
   L-glutamate + H2O + NADP+ <=> 2-Oxoglutarate + H+ + NADPH + Ammonium  (cytosol)
   Genes: 1221295.3.1117.peg or 1221295.3.2248_8.peg

10. L-Glutamate:NADP+ oxidoreductase (transaminating) (GLUOX), EC 1.4.1.13
   2 L-glutamate + NADP+ <=> 2-Oxoglutarate + L-glutamine + H+ + NADPH  (cytosol)
   Genes: B791_RS0105475 and B791_RS0105480

11. glutamate synthase (NADH2) (GLUSx), EC 1.4.1.13
   2-Oxoglutarate + L-glutamine + H+ + NADH => 2 L-glutamate + NAD+  (cytosol)
   Genes: 1221295.3.1065_1.peg or 1221295.3.1066_2.peg

12. 1-pyrroline-5-carboxylate dehydrogenase (P5CD), EC 1.5.1.12
   1-Pyrroline-5-carboxylate + 2 H2O + NAD+ => L-glutamate + H+ + NADH  (cytosol)
   Genes: B791_RS0102725

13. 1-pyrroline-5-carboxylate dehydrogenase (PUTA3), EC 1.5.1.12
   L-Glutamate 5-semialdehyde + H2O + NAD+ => L-glutamate + 2 H+ + NADH  (cytosol)
   Genes: B791_RS0102725